metacyc_16_0_correct_with_REVERSE (sthiele/pyasp), a genome-scale metabolic model of an organism or community that the file does not name: subsystems with one or two reactions (part 2 of 8)
The model file names no subsystems; reactions are grouped by the subsystem or pathway that their identifiers have in BiGG, VMH, KEGG or MetaCyc, so a group may be only a fragment of its pathway.

fumigaclavine biosynthesis
1. RXN-11366
   fumigaclavine B: C16H21N2O + acetyl-CoA: C23H34N7O17P3S => fumigaclavine A: C18H23N2O2 + coenzyme A: C21H32N7O16P3S  (CCO-CYTOSOL)
2. RXN-11367
   fumigaclavine A: C18H23N2O2 + dimethylallyl diphosphate: C5H9O7P2 => fumigaclavine C: C23H31N2O2 + diphosphate: HO7P2  (CCO-CYTOSOL)

L-dopa and L-dopachrome biosynthesis
1. rxn02609 (RXN-11369)
   leucodopachrome: C9H8NO4 + dopaquinone: C9H9NO4 => L-dopachrome: C9H6NO4 + L-dopa: C9H11NO4  (CCO-CYTOSOL)
2. L-Tyrosine,L-dopa:oxygen oxidoreductase (MONOPHENOL-MONOOXYGENASE-RXN)
   L-dopa: C9H11NO4 + L-tyrosine: C9H11NO3 + oxygen: O2 => L-dopa: C9H11NO4 + H2O: H2O + dopaquinone: C9H9NO4  (CCO-CYTOSOL)

diphthamide biosynthesis I (archaea)
1. RXN-11371
   an L-histidine in eEF-2: + S-adenosyl-L-methionine: C15H23N6O5S => 2-(3-carboxy-3-aminopropyl)-L-histidine in eEF-2: + S-methyl-5+-thioadenosine: C11H15N5O3S + H+: H  (CCO-CYTOSOL)
2. diphthamide synthase (DIPHTINE--AMMONIA-LIGASE-RXN)
   diphthine in eEF-2: + ammonia: H3N + ATP: C10H12N5O13P3 => diphthamide in eEF-2: + phosphate: HO4P + ADP: C10H12N5O10P2  (CCO-CYTOSOL)

limonene degradation III (to perillate)
1. RXN-11462
   perillyl aldehyde: C10H14O + oxygen: O2 + NAD+: C21H26N7O14P2 + 2 H+: H => perillate: C10H13O2 + H2O: H2O + NADH: C21H27N7O14P2  (CCO-CYTOSOL)
2. D-limonene 7-hydroxylase (RXN-11493)
   (+)-(4R)-limonene: C10H16 + oxygen: O2 + NADH: C21H27N7O14P2 + H+: H => perillyl alcohol: C10H16O + NAD+: C21H26N7O14P2 + H2O: H2O  (CCO-CYTOSOL)

nitrite-dependent anaerobic methane oxidation
1. R09996 (RXN-11489)
   2 nitric oxide: NO => oxygen: O2 + N2: N2  (CCO-CYTOSOL)

lychnose and isolychnose biosynthesis
1. RXN-11490
   raffinose: C18H32O16 + raffinose: C18H32O16 => lychnose: C24H42O21 + sucrose: C12H22O11  (CCO-CYTOSOL)

stellariose and mediose biosynthesis
1. RXN-11491
   raffinose: C18H32O16 + lychnose: C24H42O21 => stellariose: C30H52O26 + sucrose: C12H22O11  (CCO-CYTOSOL)
2. RXN-11492
   raffinose: C18H32O16 + raffinose: C18H32O16 => mediose: C24H42O21 + sucrose: C12H22O11  (CCO-CYTOSOL)

diphenylamine degradation
1. diphenylamine dioxygenase (RXN-11506)
   diphenylamine: C12H11N + oxygen: O2 + NADH: C21H27N7O14P2 + H+: H => aniline: C6H7N + catechol: C6H6O2 + NAD+: C21H26N7O14P2  (CCO-CYTOSOL)

caffeine degradation V (bacteria, via trimethylurate)
1. caffeine oxidase (RXN-11522)
   caffeine: C8H10N4O2 + oxygen: O2 + H2O: H2O => 1,3,7-trimethylurate: C8H10N4O3 + hydrogen peroxide: H2O2  (CCO-CYTOSOL)
2. caffeine dehydrogenase (RXN-11523)
   caffeine: C8H10N4O2 + a ubiquinone: + H2O: H2O => 1,3,7-trimethylurate: C8H10N4O3 + a ubiquinol:  (CCO-CYTOSOL)

spermidine biosynthesis II
1. carboxyspermidine dehydrogenase (RXN-11566)
   L-aspartate-semialdehyde: C4H7NO3 + putrescine: C4H14N2 + NADPH: C21H26N7O17P3 + H+: H => carboxyspermidine: C8H21N3O2 + NADP+: C21H25N7O17P3 + H2O: H2O  (CCO-CYTOSOL)
2. carboxyspermidine carboxy-lyase (spermidine-forming) (RXN-11564)
   carboxyspermidine: C8H21N3O2 + H+: H => spermidine: C7H22N3 + CO2: CO2  (CCO-CYTOSOL)

phosphatidylinositol biosynthesis I (bacteria)
1. phosphatidylinositol phosphate synthase (RXN-11639)
   1D-myo-inositol (3)-monophosphate: C6H11O9P + a CDP-diacylglycerol: => a 1-phosphatidyl-1D-myo-inositol 3-phosphate: + CMP: C9H12N3O8P + H+: H  (CCO-CYTOSOL)

manganese oxidation I
1. RXN-11645
   4 Mn+3: Mn + oxygen: O2 + 6 H2O: H2O => 4 MnO2: O2Mn + 12 H+: H  (CCO-CYTOSOL)
2. Mn(II):hydrogen-peroxide oxidoreductase (MANGANESE-PEROXIDASE-RXN)
   2 Mn2+: Mn + 2 H+: H + hydrogen peroxide: H2O2 => 2 Mn+3: Mn + 2 H2O: H2O  (CCO-CYTOSOL)

oligomeric urushiol biosynthesis
1. RXN-11657
   2 monomeric urushiol: C21H30O2 + oxygen: O2 => dimeric urushiol peroxide: C42H58O6 + 2 H+: H  (CCO-CYTOSOL)
2. RXN-11661
   2 monomeric urushiol: C21H30O2 + oxygen: O2 => 8+-(3,4-dihydroxy-5-alkenyl)phenyl-3-[9+E,11+E-pentadecatrienyl]catechol: C42H58O4 + H2O: H2O  (CCO-CYTOSOL)

sciadonate biosynthesis
1. RXN-11677
   (11Z,14Z)-icosa-11,14-dienoyl-CoA: C41H66N7O17P3S + a reduced electron acceptor: + oxygen: O2 => (5Z,11Z,14Z)-icosa-5,11,14-trienoyl-CoA: C41H64N7O17P3S + an oxidized electron acceptor: + 2 H2O: H2O  (CCO-CYTOSOL)

juniperonate biosynthesis
1. RXN-11678
   (11Z,14Z,17Z)-icosa-11,14,17-trienoyl-CoA: C41H64N7O17P3S + a reduced electron acceptor: + oxygen: O2 => (5Z,11Z,14Z,17Z)-icosa-5,11,14,17-tetraenoyl-CoA: C41H62N7O17P3S + an oxidized electron acceptor: + 2 H2O: H2O  (CCO-CYTOSOL)

ent -kaurene biosynthesis II
1. RXN-11778
   all-trans-geranyl-geranyl diphosphate: C20H33O7P2 => ent-kaurene: C20H32 + diphosphate: HO7P2  (CCO-CYTOSOL)
2. RXN-11779
   all-trans-geranyl-geranyl diphosphate: C20H33O7P2 + H2O: H2O => ent-16-a-hydroxy-kaurene: C20H34O + diphosphate: HO7P2  (CCO-CYTOSOL)

polyhydroxydecanoate biosynthesis
1. poly[(R)-3-hydroxydecanoate] polymerase (RXN-11796)
   a poly[(R)-3-hydroxydecanoate]: + (R)-3-hydroxydecanoyl-CoA: C31H50N7O18P3S => a poly[(R)-3-hydroxydecanoate]: + coenzyme A: C21H32N7O16P3S  (CCO-CYTOSOL)
2. (R)-3-hydroxydecanoyl-CoA synthase (RXN-11797)
   an (R)-3-hydroxydecanoyl-[acp]: + coenzyme A: C21H32N7O16P3S => (R)-3-hydroxydecanoyl-CoA: C31H50N7O18P3S + a holo-[acp]:  (CCO-CYTOSOL)

fusicoccin A biosynthesis
1. RXN-11844
   fuscicoccin J: C37H58O12 => fuscicoccin A: C36H56O12  (CCO-CYTOSOL)
2. Geranylgeranyl diphosphate-lyase (fusicocca-2,10(14)-diene-forming) (RXN-10632)
   all-trans-geranyl-geranyl diphosphate: C20H33O7P2 => fusicocca-2,10(14)-diene: C20H32 + diphosphate: HO7P2  (CCO-CYTOSOL)

2-heptyl-3-hydroxy-4(1H)-quinolone biosynthesis
1. 2-heptyl-3-hydroxy-4(1H)-quinolone synthase (RXN-11849)
   2-heptyl-4(1H)-quinolone: C16H21NO + NADH: C21H27N7O14P2 + oxygen: O2 + H+: H => 2-heptyl-3-hydroxy-4(1H)-quinolone: C16H21NO2 + NAD+: C21H26N7O14P2 + H2O: H2O  (CCO-CYTOSOL)

delta-guaiene biosynthesis
1. RXN-11909
   (+)-germacrene A: C15H24 => delta-guaiene: C15H24  (CCO-CYTOSOL)

thiosulfate oxidation III (multienzyme complex)
1. SoxXA (RXN-11951)
   a SoxZY protein: + thiosulfate: HO3S2 + 2 an oxidized cytochrome c: => [a SoxZY protein]-thiocysteine-sulfate: + 2 a reduced cytochrome c:  (CCO-CYTOSOL)
2. SoxB (RXN-11952)
   [a SoxZY protein]-thiocysteine-sulfate: + H2O: H2O => [a SoxZY protein]-S-thiocysteine: + sulfate: O4S  (CCO-CYTOSOL)

4-nitrophenol degradation II
1. 4-nitrocatechol monooxygenase (RXN-11965)
   4-nitrocatechol: C6H5NO4 + oxygen: O2 + NAD(P)H: <=> hydroxybenzoquinone: C6H3O3 + nitrite: NO2 + H2O: H2O + NAD(P)+: + H+: H  (CCO-CYTOSOL)

mannosylglucosylglycerate biosynthesis II
1. mannosylglucosylglycerate synthase (RXN-12040)
   2-O-(alpha-D-glucopyranosyl)-D-glycerate: C9H15O9 + GDP-alpha-D-mannose: C16H23N5O16P2 <=> H+: H + 2-[2-O-(alpha-D-mannopyranosyl)-alpha-D-glucopyranosyl]-D-glycerate: C15H25O14 + GDP: C10H12N5O11P2  (CCO-CYTOSOL)

4-hydroxyindole-3-carbonyl nitrile biosynthesis
1. indol-3-ylacetaldoxime isomerase (RXN-12064)
   (E)-indol-3-ylacetaldoxime: C10H10N2O => (Z)-indol-3-ylacetaldoxime: C10H10N2O  (CCO-CYTOSOL)
2. (indol-3-yl)acetaldehyde-oxime hydro-lyase (RXN-1403)
   (Z)-indol-3-ylacetaldoxime: C10H10N2O => indole-3-acetonitrile: C10H8N2 + H2O: H2O  (CCO-CYTOSOL)

prunasin and amygdalin biosynthesis
1. RXN-12065
   (E)-phenylacetaldehyde oxime: C8H9NO => (Z)-phenylacetaldehyde oxime: C8H9NO  (CCO-CYTOSOL)

L-rhamnose degradation III
1. L-2-keto-3-deoxyrhamnoate 4-dehydrogenase (RXN-12095)
   2-keto-3-deoxy-L-rhamnonate: C6H9O5 + NAD+: C21H26N7O14P2 => L-2,4-diketo-3-deoxyrhamnonate: C6H7O5 + NADH: C21H27N7O14P2 + H+: H  (CCO-CYTOSOL)
2. L-2,4-diketo-3-deoxyrhamnoate hydrolase (RXN-12096)
   L-2,4-diketo-3-deoxyrhamnonate: C6H7O5 + H2O: H2O => pyruvate: C3H3O3 + (S)-lactate: C3H5O3 + H+: H  (CCO-CYTOSOL)

gallate biosynthesis
1. 3-dehydroshikimate dehydrogenase (RXN-12131)
   3-dehydroshikimate: C7H7O5 + NADP+: C21H25N7O17P3 => 3,5-didehydroshikimate: C7H5O5 + NADPH: C21H26N7O17P3 + H+: H  (CCO-CYTOSOL)
2. RXN-12132
   3,5-didehydroshikimate: C7H5O5 => gallate: C7H5O5  (CCO-CYTOSOL)

candicidin biosynthesis
1. RXN-12161
   4-aminobenzoate: C7H6NO2 + ATP: C10H12N5O13P3 + coenzyme A: C21H32N7O16P3S => PABA -CoA: C28H37N8O17P3S + ADP: C10H12N5O10P2 + phosphate: HO4P  (CCO-CYTOSOL)
2. RXN-12162
   PABA -CoA: C28H37N8O17P3S => candicidin D: C59H84N2O18  (CCO-CYTOSOL)

methylaspartate cycle
1. succinyl-CoA:mesaconate CoA-transferase (RXN-12168)
   mesaconate: C5H4O4 + succinyl-CoA: C25H35N7O19P3S => mesaconyl-CoA: C26H35N7O19P3S + succinate: C4H4O4  (CCO-CYTOSOL)

sulfoquinovosyl diacylglycerol biosynthesis
1. UDP-6-sulfo-6-deoxyglucose sulfohydrolase (RXN-1223)
   UDP-alpha-D-glucose: C15H22N2O17P2 + H+: H + sulfite: O3S => UDP-alpha-D-sulfoquinovopyranose: C15H21N2O19P2S + H2O: H2O  (CCO-CYTOSOL)
2. RXN-1224
   UDP-alpha-D-sulfoquinovopyranose: C15H21N2O19P2S + a 1,2-diacylglycerol: => a sulfoquinovosyldiacylglycerol: + UDP: C9H11N2O12P2  (CCO-CYTOSOL)

hydrogen production V
1. RXN-12274
   formate: CHO2 + an oxidized hydrogenase 3: => CO2: CO2 + a reduced hydrogenase 3: + H+: H  (CCO-CYTOSOL)
2. hydrogenase (RXN-12275)
   a reduced hydrogenase 3: + 2 H+: H <=> H2: H2 + an oxidized hydrogenase 3:  (CCO-CYTOSOL)

diacylglyceryl-N,N,N-trimethylhomoserine biosynthesis
1. RXN-12347
   S-adenosyl-L-methionine: C15H23N6O5S + a 1,2-diacylglycerol: => a diacylglycerolhomoserine: + S-methyl-5+-thioadenosine: C11H15N5O3S + H+: H  (CCO-CYTOSOL)
2. RXN-12348
   a diacylglycerolhomoserine: + 3 S-adenosyl-L-methionine: C15H23N6O5S => a diacylglyceryl-N,N,N-trimethylhomoserine: + 3 S-adenosyl-L-homocysteine: C14H20N6O5S + 3 H+: H  (CCO-CYTOSOL)

justicidin B biosynthesis
1. RXN-12452
   7(8) 7+(8+)-tetrahydrojusticidin B: C21H20O6 + NAD+: C21H26N7O14P2 <=> 7(8)-dihydrojusticidin B: C21H18O6 + NADH: C21H27N7O14P2 + H+: H  (CCO-CYTOSOL)
2. RXN-12453
   7(8)-dihydrojusticidin B: C21H18O6 + NAD+: C21H26N7O14P2 <=> justicidin B: C21H16O6 + NADH: C21H27N7O14P2 + H+: H  (CCO-CYTOSOL)

fatty acid salvage
1. (S)-Hydroxydecanoyl-CoA:NAD+ oxidoreductase (RXN-12490)
   (S)-3-hydroxydecanoyl-CoA: C31H50N7O18P3S + NAD+: C21H26N7O14P2 <=> 3-oxodecanoyl-CoA: C31H48N7O18P3S + NADH: C21H27N7O14P2 + H+: H  (CCO-CYTOSOL)

(8E,10E)-dodeca-8,10-dienol biosynthesis
1. RXN-12507
   (S)-3-hydroxytetradecanoyl-CoA: C35H58N7O18P3S + NAD+: C21H26N7O14P2 <=> 3-oxo-myristoyl-CoA: C35H56N7O18P3S + NADH: C21H27N7O14P2 + H+: H  (CCO-CYTOSOL)

2-aminoethylphosphonate biosynthesis
1. phosphonoacetaldehyde transaminase (RXN-12524)
   phosphonoacetaldehyde: C2H4O4P + an aminated amine donor: => 2-aminoethylphosphonate: C2H8NO3P + a deaminated amine donor:  (CCO-CYTOSOL)

ethylene biosynthesis III (microbes)
1. RXN-12539
   2-oxo-4-methylthiobutanoate: C5H7O3S + hydroxyl radical: H2O => H+: H + ethylene: C2H4 + methanethiol: CH4S + 2 CO2: CO2  (CCO-CYTOSOL)
2. RXN-12541
   2 oxygen: O2 + 2 Fe2+: Fe => 2 superoxide: O2 + 2 Fe3+: Fe  (CCO-CYTOSOL)

reactive oxygen species degradation
1. Fenton reaction (RXN-12540)
   H+: H + hydrogen peroxide: H2O2 + Fe2+: Fe => hydroxyl radical: H2O + OH-: HO + Fe3+: Fe  (CCO-CYTOSOL)
2. Glutathione:hydrogen-peroxide oxidoreductase (GLUTATHIONE-PEROXIDASE-RXN)
   hydrogen peroxide: H2O2 + 2 glutathione: C10H16N3O6S => glutathione disulfide: C20H30N6O12S2 + 2 H2O: H2O  (CCO-CYTOSOL)

(Z)-butanethial-S-oxide biosynthesis
1. RXN-12632
   homoisoalliin: C7H13NO3S + H2O: H2O => 1-butenesulfenate: C4H8OS + pyruvate: C3H3O3 + ammonia: H3N + H+: H  (CCO-CYTOSOL)
2. RXN-12633
   1-butenesulfenate: C4H8OS => (Z)-butanethiol-S-oxide: C4H8OS  (CCO-CYTOSOL)

methylbutenol biosynthesis
1. RXN-12646
   dimethylallyl diphosphate: C5H9O7P2 + H2O: H2O => methylbutenol: C5H10O + diphosphate: HO7P2  (CCO-CYTOSOL)

icosapentaenoate biosynthesis VI (fungi)
1. RXN-12755
   arachidonate: C20H31O2 + a reduced electron acceptor: + oxygen: O2 => eicosapentaenoate: C20H29O2 + an oxidized electron acceptor: + 2 H2O: H2O  (CCO-CYTOSOL)

docosahexaenoate biosynthesis I (lower eukaryotes)
1. RXN-12797
   docosapentaenoate: C22H33O2 + a reduced electron acceptor: + oxygen: O2 <=> docosahexaenoate: C22H31O2 + an oxidized electron acceptor: + 2 H2O: H2O  (CCO-CYTOSOL)

alginate degradation
1. RXN-12877
   4-deoxy-beta-L-threo-hex-4-enopyranuronose: C6H7O6 => 5-dehydro-4-deoxy-D-glucuronate: C6H7O6  (CCO-CYTOSOL)

plastoquinol-9 biosynthesis II
1. RXN-12944
   nonaprenyl-4-hydroxybenzoate: C52H77O3 + 5 H+: H => 2-methyl-6-solanyl-1,4-benzoquinol: C52H80O2 + H2O: H2O  (CCO-CYTOSOL)

glycolate degradation II
1. RXN-1744
   H+: H + 6 glycolate: C2H3O3 => acetate: C2H3O2 + 2 succinate: C4H4O4 + 2 CO2: CO2 + 4 H2O: H2O  (CCO-CYTOSOL)

carbon disulfide oxidation I (anaerobic)
1. RXN-2189
   carbon disulfide: CS2 + H2O: H2O => carbonyl sulfide: COS + hydrogen sulfide: H2S  (CCO-CYTOSOL)
2. RXN-1901
   carbonyl sulfide: COS + H2O: H2O => CO2: CO2 + hydrogen sulfide: H2S  (CCO-CYTOSOL)

superpathway of vanillin and vanillate degradation
1. RXN-2
   vanillate: C8H7O4 + tetrahydrofolate: C19H21N7O6 => protocatechuate: C7H5O4 + 5-methyl-tetrahydrofolate: C20H23N7O6  (CCO-CYTOSOL)

salicylate biosynthesis II
1. RXN-2008
   H+: H + benzoyl-CoA: C28H36N7O17P3S + oxygen: O2 + NADPH: C21H26N7O17P3 => salicyloyl-CoA: C28H36N7O18P3S + H2O: H2O + NADP+: C21H25N7O17P3  (CCO-CYTOSOL)
2. RXN-2009
   salicyloyl-CoA: C28H36N7O18P3S + H2O: H2O => H+: H + salicylate: C7H5O3 + coenzyme A: C21H32N7O16P3S  (CCO-CYTOSOL)

plastoquinol-9 biosynthesis I
1. all-trans-nonaprenyl-diphosphate:homogentisate nonaprenyltransferase(decarboxylating) (RXN-2761)
   all-trans-nonaprenyl diphosphate: C45H73O7P2 + homogentisate: C8H7O4 + H+: H => 2-methyl-6-solanyl-1,4-benzoquinol: C52H80O2 + CO2: CO2 + diphosphate: HO7P2  (CCO-CYTOSOL)
2. RXN-2762
   2-methyl-6-solanyl-1,4-benzoquinol: C52H80O2 + S-adenosyl-L-methionine: C15H23N6O5S => plastoquinol-9: C53H82O2 + S-adenosyl-L-homocysteine: C14H20N6O5S + H+: H  (CCO-CYTOSOL)

UDP-alpha-D-galacturonate biosynthesis II (from D-galacturonate)
1. ATP:D-galacturonate 1-phosphotransferase (GALACTURONOKINASE-RXN)
   D-galacturonate: C6H9O7 + ATP: C10H12N5O13P3 => H+: H + alpha-D-galacturonate 1-phosphate: C6H8O10P + ADP: C10H12N5O10P2  (CCO-CYTOSOL)
2. UTP:1-Phospho-alpha-D-galacturonate uridylyltransferase (RXN-3)
   H+: H + alpha-D-galacturonate 1-phosphate: C6H8O10P + UTP: C9H11N2O15P3 <=> UDP-D-galacturonate: C15H19N2O18P2 + diphosphate: HO7P2  (CCO-CYTOSOL)

indole-3-acetate inactivation II
1. RXN-3184
   indole-3-acetyl-aspartate: C14H12N2O5 => 2-oxindole-3-acetyl-asp: C14H12N2O6  (CCO-CYTOSOL)
2. RXN-3185
   2-oxindole-3-acetyl-asp: C14H12N2O6 + H2O: H2O => 2-oxindole-3-acetate: C10H8NO3 + L-aspartate: C4H6NO4  (CCO-CYTOSOL)

indole-3-acetate inactivation III
1. RXN-3201
   2-oxindole-3-acetyl-asp: C14H12N2O6 => 3-hydroxy-2-oxindole-3-acetyl-asp: C14H12N2O7  (CCO-CYTOSOL)
2. RXN-3202
   3-hydroxy-2-oxindole-3-acetyl-asp: C14H12N2O7 => 3-(O-beta-glucosyl)-2-oxindole-3-acetyl-asp: C20H22N2O12  (CCO-CYTOSOL)

ammonia oxidation III
1. RXN-3482
   pyruvate: C3H3O3 + hydroxylamine: H3NO => pyruvic oxime: C3H4NO3 + H2O: H2O  (CCO-CYTOSOL)
2. RXN-3483
   pyruvic oxime: C3H4NO3 + oxygen: O2 => H+: H + pyruvate: C3H3O3 + nitrite: NO2  (CCO-CYTOSOL)

nitrobenzene degradation II
1. rxn07520 (RXN-3661)
   H+: H + nitrobenzene: C6H5NO2 + oxygen: O2 => catechol: C6H6O2 + nitrite: NO2  (CCO-CYTOSOL)

cholesterol biosynthesis (plants, early side-chain reductase)
1. RXN-4282
   cycloartenol: C30H50O + 2 NAD(P)H: <=> 24(25)-dihydrocycloartenol: C30H52O + 2 NAD(P)+:  (CCO-CYTOSOL)
2. RXN-4286
   4alpha-methyl-cholesta-8-enol: C28H48O <=> lophenol: C28H48O  (CCO-CYTOSOL)

L-lysine biosynthesis II
1. Acetyl-L,L-diaminopimelate aminotransferase (RXN-4822)
   L-2-acetamido-6-oxoheptanedioate: C9H11NO6 + L-glutamate: C5H8NO4 => N-acetyl-L,L-2,6-diaminopimelate: C9H15N2O5 + 2-oxoglutarate: C5H4O5  (CCO-CYTOSOL)
2. N6-Acetyl-LL-2,6-diaminoheptanedioate amidohydrolase (N-ACETYLDIAMINOPIMELATE-DEACETYLASE-RXN)
   H2O: H2O + N-acetyl-L,L-2,6-diaminopimelate: C9H15N2O5 => L,L-diaminopimelate: C7H14N2O4 + acetate: C2H3O2  (CCO-CYTOSOL)

dipicolinate biosynthesis
1. Dipicolinate synthase (RXN-5041)
   (S)-2,3-dihydrodipicolinate: C7H5NO4 + NAD+: C21H26N7O14P2 => dipicolinate: C7H3NO4 + NADH: C21H27N7O14P2 + H+: H  (CCO-CYTOSOL)

Anthocyanin biosynthesis
1. rxn04633 (RXN-5062)
   cyanidin-3-O-beta-D-glucoside: C21H20O11 + UDP-L-rhamnose: C15H22N2O16P2 <=> H+: H + UDP: C9H11N2O12P2 + cyanidin 3-O-rhamnosylglucoside: C27H30O15  (CCO-CYTOSOL)

L-carnitine degradation III
1. RXN-5921
   a D,L-carnitine: C7H15NO3 + oxygen: O2 + NAD(P)H: + H+: H => trimethylamine: C3H10N + D,L-malic semialdehyde: C4H5O4 + NAD(P)+: + H2O: H2O  (CCO-CYTOSOL)
2. RXN-6002
   D,L-malic semialdehyde: C4H5O4 + NAD(P)+: + H2O: H2O => (S)-malate: C4H4O5 + NAD(P)H: + 2 H+: H  (CCO-CYTOSOL)

choline degradation IV
1. RXN-6268
   betaine aldehyde hydrate: C5H14NO2 => betaine aldehyde: C5H12NO + H2O: H2O  (CCO-CYTOSOL)

folate transformations II
1. S-Aminomethyldihydrolipoylprotein:(6S)-tetrahydrofolate (RXN-6321)
   5,10-methenyltetrahydrofolate: C20H20N7O6 + H2O: H2O => H+: H + 5-formyl-tetrahydrofolate: C20H21N7O7  (CCO-CYTOSOL)

superpathway of L-arginine and L-ornithine degradation
1. rxn05118 (RXN-6423)
   4-aminobutanal: C4H10NO => 1-pyrroline: C4H8N + H2O: H2O  (CCO-CYTOSOL)
2. L-Ornithine carboxy-lyase (ORNDECARBOX-RXN)
   H+: H + L-ornithine: C5H13N2O2 => CO2: CO2 + putrescine: C4H14N2  (CCO-CYTOSOL)

L-asparagine degradation II
1. RXN-6561
   2-oxosuccinamate: C4H4NO4 + a reduced electron acceptor: => 2-hydroxysuccinamate: C4H6NO4 + an oxidized electron acceptor:  (CCO-CYTOSOL)
2. 2-Oxosuccinamate amidohydrolase (RXN-6562)
   2-oxosuccinamate: C4H4NO4 => oxaloacetate: C4H2O5 + ammonia: H3N  (CCO-CYTOSOL)

L-proline biosynthesis IV
1. rxn02326 (RXN-6861)
   2-keto-ornithine: C5H9NO3 => delta-(1)-pyrroline 2-carboxylate: C5H6NO2 + H2O: H2O + H+: H  (CCO-CYTOSOL)
2. L-proline:NAD+ 2-oxidoreductase (PYRROLINE-2-CARBOXYLATE-REDUCTASE-RXN)
   delta-(1)-pyrroline 2-carboxylate: C5H6NO2 + NAD(P)H: + 2 H+: H => L-proline: C5H9NO2 + NAD(P)+:  (CCO-CYTOSOL)

creatinine degradation III
1. RXN-7261
   2 H+: H + creatinine: C4H7N3O + H2O: H2O => methylguanidine: C2H8N3 + acetate: C2H3O2  (CCO-CYTOSOL)
2. Methylguanidine amidinohydrolase (METHYLGUANIDINASE-RXN)
   H2O: H2O + methylguanidine: C2H8N3 => urea: CH4N2O + methylamine: CH6N  (CCO-CYTOSOL)

6-methoxymellein biosynthesis
1. rxn04368 (RXN-7404)
   H+: H + acetyl-CoA: C23H34N7O17P3S + 2 malonyl-CoA: C24H33N7O19P3S => triacetic acid lactone: C6H5O3 + 3 coenzyme A: C21H32N7O16P3S + 2 CO2: CO2  (CCO-CYTOSOL)
2. RXN-7405
   5 H+: H + acetyl-CoA: C23H34N7O17P3S + 4 malonyl-CoA: C24H33N7O19P3S + NADPH: C21H26N7O17P3 => 6-hydroxymellein: C10H10O4 + 5 coenzyme A: C21H32N7O16P3S + 4 CO2: CO2 + NADP+: C21H25N7O17P3 + H2O: H2O  (CCO-CYTOSOL)

sterculate biosynthesis
1. RXN-7421
   oleate: C18H33O2 + S-adenosyl-L-methionine: C15H23N6O5S => H+: H + dihydrosterculate: C19H35O2 + S-adenosyl-L-homocysteine: C14H20N6O5S  (CCO-CYTOSOL)
2. RXN-7422
   dihydrosterculate: C19H35O2 => 2 H+: H + sterculate: C19H33O2  (CCO-CYTOSOL)

L-arginine degradation XI
1. RXN-7564
   L-arginine: C6H15N4O2 + 2-oxoglutarate: C5H4O5 <=> L-glutamate: C5H8NO4 + 2-ketoarginine: C6H11N3O3  (CCO-CYTOSOL)
2. rxn02327 (RXN-7565)
   2-ketoarginine: C6H11N3O3 + H2O: H2O => 2-keto-ornithine: C5H9NO3 + urea: CH4N2O  (CCO-CYTOSOL)

phylloquinol biosynthesis
1. RXN-7569
   demethylphylloquinol: C30H48O2 + S-adenosyl-L-methionine: C15H23N6O5S => phylloquinol: C31H50O2 + S-adenosyl-L-homocysteine: C14H20N6O5S + H+: H  (CCO-CYTOSOL)
2. RXN-7568
   1,4-dihydroxy-2-naphthoate: C11H7O4 + phytyl diphosphate: C20H39O7P2 + 3 H+: H => demethylphylloquinol: C30H48O2 + CO2: CO2 + diphosphate: HO7P2  (CCO-CYTOSOL)

L-histidine degradation V
1. RXN-7571
   L-histidine: C6H9N3O2 + pyruvate: C3H3O3 => imidazole-pyruvate: C6H5N2O3 + L-alanine: C3H7NO2  (CCO-CYTOSOL)
2. rxn03330 (RXN-7572)
   imidazole-pyruvate: C6H5N2O3 + NADH: C21H27N7O14P2 + H+: H => imidazole-lactate: C6H7N2O3 + NAD+: C21H26N7O14P2  (CCO-CYTOSOL)

caffeine biosynthesis II (via paraxanthine)
1. rxn07712 (RXN-7600)
   7-methylxanthine: C6H6N4O2 + S-adenosyl-L-methionine: C15H23N6O5S => H+: H + paraxanthine: C7H8N4O2 + S-adenosyl-L-homocysteine: C14H20N6O5S  (CCO-CYTOSOL)
2. S-adenosyl-L-methionine:1,7-dimethylxanthine N3-methyltransferase (RXN-7601)
   paraxanthine: C7H8N4O2 + S-adenosyl-L-methionine: C15H23N6O5S => H+: H + caffeine: C8H10N4O2 + S-adenosyl-L-homocysteine: C14H20N6O5S  (CCO-CYTOSOL)

theobromine biosynthesis II (via xanthine)
1. RXN-7602
   xanthine: C5H4N4O2 + S-adenosyl-L-methionine: C15H23N6O5S => H+: H + 3-methylxanthine: C6H6N4O2 + S-adenosyl-L-homocysteine: C14H20N6O5S  (CCO-CYTOSOL)
2. RXN-7603
   3-methylxanthine: C6H6N4O2 + S-adenosyl-L-methionine: C15H23N6O5S => H+: H + theobromine: C7H8N4O2 + S-adenosyl-L-homocysteine: C14H20N6O5S  (CCO-CYTOSOL)

L-isoleucine biosynthesis III
1. rxn02976 (RXN-7751)
   H+: H + (2S, 3S)-3-methylaspartate: C5H7NO4 + 2-oxoglutarate: C5H4O5 => L-glutamate: C5H8NO4 + methyloxaloacetate: C5H4O5  (CCO-CYTOSOL)
2. rxn00736 (RXN-7746)
   H+: H + methyloxaloacetate: C5H4O5 => 2-oxobutanoate: C4H5O3 + CO2: CO2  (CCO-CYTOSOL)

2-oxobutanoate degradation I
1. 2-Oxobutanoate dehydrogenase, cytosolic (RXN-7790)
   2-oxobutanoate: C4H5O3 + coenzyme A: C21H32N7O16P3S + NAD+: C21H26N7O14P2 => propanoyl-CoA: C24H36N7O17P3S + CO2: CO2 + NADH: C21H27N7O14P2  (CCO-CYTOSOL)

methanofuran biosynthesis
1. RXN-8119
   2-furaldehyde: C6H5O6P + a standard alpha amino acid: => 2-methylamine-furan: C6H9NO5P + a 2-oxo carboxylate:  (CCO-CYTOSOL)
2. RXN-8123
   4-[N-gamma-L-glutamyl-gamma-L-glutamyl-)-p-(beta-aminoethyl)phenoxy-methyl]-2-(aminomethyl)furan: C24H32N4O8 + hexane-1,3,4,6-tetracarboxylate: C10H10O8 => methanofuran: C34H40N4O15 + H2O: H2O  (CCO-CYTOSOL)

cardiolipin biosynthesis II
1. RXN-8141
   a CDP-diacylglycerol: + an L-1-phosphatidyl-glycerol: => a cardiolipin: + CMP: C9H12N3O8P + H+: H  (CCO-CYTOSOL)

siroheme amide biosynthesis
1. RXN-8212
   H+: H + sirohydrochlorin: C42H38N4O16 + L-glutamine: C5H10N2O3 + ATP: C10H12N5O13P3 + H2O: H2O => L-glutamate: C5H8NO4 + siroamide: C42H42N5O15 + ADP: C10H12N5O10P2 + phosphate: HO4P  (CCO-CYTOSOL)
2. RXN-8213
   siroamide: C42H42N5O15 + Fe2+: Fe => siroheme amide: C42H41N5O15Fe + H+: H  (CCO-CYTOSOL)

L-lysine degradation VII
1. RXN-8243
   2-keto-6-aminocaproate: C6H11NO3 + hydrogen peroxide: H2O2 => 5-aminopentanoate: C5H11NO2 + CO2: CO2 + H2O: H2O  (CCO-CYTOSOL)
2. L-Lysine:oxygen oxidoreductase(deaminating) (L-LYSINE-OXIDASE-RXN)
   oxygen: O2 + H2O: H2O + L-lysine: C6H15N2O2 => H+: H + ammonia: H3N + hydrogen peroxide: H2O2 + 2-keto-6-aminocaproate: C6H11NO3  (CCO-CYTOSOL)

tetrathionate reductiuon II (to trithionate)
1. RXN-8362
   tetrathionate: O6S4 => S0: S + trithionate: O6S3  (CCO-CYTOSOL)

(5Z)-icosenoate biosynthesis
1. RXN-8372
   arachidoyl-CoA: C41H70N7O17P3S => delta5-eicosenoyl-CoA: C41H68N7O17P3S + 2 H+: H  (CCO-CYTOSOL)

chlorophyll a degradation II
1. chlorophyll-a magnesium-lyase (pheophytin-a-forming) (RXN-8378)
   chlorophyll a: C55H72N4O5Mg => H+: H + pheophytin a: C55H71N4O5 + Mg2+: Mg  (CCO-CYTOSOL)
2. RXN-8357
   5 H+: H + pheophytin a: C55H71N4O5 + H2O: H2O => pheophorbide a: C35H38N4O5 + phytol: C20H40O  (CCO-CYTOSOL)

sulfur reduction II (via polysulfide)
1. RXN-8380
   S0: S + HS-: HS => a polysulfide: + H+: H  (CCO-CYTOSOL)
2. (donor):sulfur oxidoreductase (RXN-8269)
   a polysulfide: + a reduced electron acceptor: => a polysulfide: + hydrogen sulfide: H2S + an oxidized electron acceptor:  (CCO-CYTOSOL)

carbon disulfide oxidation II (aerobic)
1. RXN-8272
   carbon disulfide: CS2 + oxygen: O2 + NADH: C21H27N7O14P2 + 3 H+: H => carbonyl sulfide: COS + hydrogen sulfide: H2S + H2O: H2O + NAD+: C21H26N7O14P2  (CCO-CYTOSOL)

chrysophanol biosynthesis
1. RXN-8404
   2 H+: H + emodin: C15H9O5 + NADPH: C21H26N7O17P3 => chrysophanol: C15H10O4 + NADP+: C21H25N7O17P3 + H2O: H2O  (CCO-CYTOSOL)

calendate biosynthesis
1. RXN-8411
   linoleate: C18H31O2 => 2 H+: H + calendate: C18H29O2  (CCO-CYTOSOL)

punicate biosynthesis
1. RXN-8412
   linoleate: C18H31O2 => 2 H+: H + punicate: C18H29O2  (CCO-CYTOSOL)

alpha-eleostearate biosynthesis
1. RXN-8413
   linoleate: C18H31O2 => 2 H+: H + alpha-eleostearate: C18H29O2  (CCO-CYTOSOL)

betalamic acid biosynthesis
1. 3,4-Dihydroxy-L-phenylalanine:oxygen 4,5-oxidoreductase (RXN-8460)
   L-dopa: C9H11NO4 + oxygen: O2 => H+: H + 4,5-seco-dopa: C9H10NO6  (CCO-CYTOSOL)
2. R08837 (RXN-8461)
   4,5-seco-dopa: C9H10NO6 => H+: H + betalamate: C9H7NO5 + H2O: H2O  (CCO-CYTOSOL)

betaxanthin biosynthesis (via dopamine)
1. R08835 (RXN-8486)
   dopamine: C8H12NO2 + betalamate: C9H7NO5 => H+: H + miraxanthin V: C17H16N2O6 + H2O: H2O  (CCO-CYTOSOL)

9-lipoxygenase and 9-hydroperoxide lyase pathway
1. RXN-8502
   (9S,10E,12Z)-9-hydroperoxy-10,12-octadecadienoate: C18H31O4 => 9-oxo-nonanoate: C9H15O3 + (3Z)-nonenal: C9H16O  (CCO-CYTOSOL)
2. rxn07658 (RXN-8503)
   (9S,10E,12Z,15Z)-9-hydroperoxy-10,12,15-octadecadienoate: C18H29O4 => 9-oxo-nonanoate: C9H15O3 + (3Z,6Z)-nonadienal: C9H14O  (CCO-CYTOSOL)

divinyl ether biosynthesis II
1. Linoleate:oxygen 13-oxidoreductase (LIPOXYGENASE-RXN)
   linoleate: C18H31O2 + oxygen: O2 => (9Z,11E)-(13S)-13-hydroperoxyoctadeca-9,11-dienoate: C18H31O4  (CCO-CYTOSOL)
2. RXN-8504
   (9Z,11E)-(13S)-13-hydroperoxyoctadeca-9,11-dienoate: C18H31O4 => etheroleate: C18H29O3 + H2O: H2O  (CCO-CYTOSOL)

palmatine biosynthesis
1. (S)-Tetrahydrocolumbamine:oxigen oxidoreductase (RXN-8698)
   S-tetrahydrocolumbamine: C20H23NO4 + 2 oxygen: O2 + H+: H => columbamine: C20H20NO4 + 2 hydrogen peroxide: H2O2  (CCO-CYTOSOL)
2. tetrahydropalmatine:oxygen oxidoreductase (RXN-8699)
   H+: H + tetrahydropalmatine: C21H25NO4 + 2 oxygen: O2 => palmatine: C21H22NO4 + 2 hydrogen peroxide: H2O2  (CCO-CYTOSOL)

papaverine biosynthesis
1. S-adenosyl-L-methionine:(S)-reticuline methyltransferase7-O-methyltransferase (RXN-8700)
   (S)-reticuline: C19H24NO4 + S-adenosyl-L-methionine: C15H23N6O5S => H+: H + laudanine: C20H26NO4 + S-adenosyl-L-homocysteine: C14H20N6O5S  (CCO-CYTOSOL)

Isoquinoline alkaloid biosynthesis
1. S-adenosyl-L-methionine:(R)-reticuline methyltransferase7-O-methyltransferase (RXN-8701)
   (R)-reticuline: C19H24NO4 + S-adenosyl-L-methionine: C15H23N6O5S => H+: H + laudanine: C20H26NO4 + S-adenosyl-L-homocysteine: C14H20N6O5S  (CCO-CYTOSOL)
2. Columbamine:oxygen oxidoreductase (cyclizing) (COLUMBAMINE-OXIDASE-RXN)
   oxygen: O2 + 2 columbamine: C20H20NO4 <=> 2 H2O: H2O + 2 berberine: C20H18NO4  (CCO-CYTOSOL)

4-nitrophenol degradation I
1. rxn03560 (RXN-8740)
   hydroquinone: C6H6O2 + oxygen: O2 => H+: H + 4-hydroxymuconic semialdehyde: C6H5O4  (CCO-CYTOSOL)
2. rxn03571 (RXN-8739)
   4-nitrophenol: C6H4NO3 + oxygen: O2 + NAD(P)H: + H+: H => 1,4-benzoquinone: C6H4O2 + nitrite: NO2 + H2O: H2O + NAD(P)+:  (CCO-CYTOSOL)

2-keto-L-gulonate biosynthesis
1. RXN-8779
   L-sorbosone: C6H10O6 => L-sorbosone 2,6-lactone: C6H10O6  (CCO-CYTOSOL)
2. RXN-9069
   L-sorbosone 2,6-lactone: C6H10O6 + H2O: H2O + an oxidized electron acceptor: => 2-keto-L-gulonate: C6H9O7 + a reduced electron acceptor: + H+: H  (CCO-CYTOSOL)

acetate formation from acetyl-CoA (succinate)
1. RXN-8807
   acetyl-CoA: C23H34N7O17P3S + succinate: C4H4O4 => acetate: C2H3O2 + succinyl-CoA: C25H35N7O19P3S  (CCO-CYTOSOL)

2-aminophenol degradation
1. rxn03705 (RXN-8818)
   2-aminophenol: C6H7NO + oxygen: O2 => H+: H + 2-aminomuconate semialdehyde: C6H6NO3  (CCO-CYTOSOL)

2-nitrotoluene degradation
1. RXN-8819
   H+: H + 2-nitrotoluene: C7H7NO2 + oxygen: O2 => 3-methylcatechol: C7H8O2 + nitrite: NO2  (CCO-CYTOSOL)

2-nitrobenzoate degradation II
1. RXN-8848
   2-hydroxylaminobenzoate: C7H6NO3 + NAD(P)H: + H+: H => anthranilate: C7H6NO2 + H2O: H2O + NAD(P)+:  (CCO-CYTOSOL)

erythro-tetrahydrobiopterin biosynthesis II
1. Tetrahydrobiopterin:NADP+ oxidoreductase (RXN-8854)
   6-lactoyl-5,6,7,8-tetrahydropterin: C9H13N5O3 + NADPH: C21H26N7O17P3 + H+: H => tetrahydrobiopterin: C9H15N5O3 + NADP+: C21H25N7O17P3  (CCO-CYTOSOL)

4-aminobutanoate degradation V
1. acetyl-CoA: 4-hydroxybutanoate CoA transferase (RXN-8889)
   4-hydroxybutyrate: C4H7O3 + acetyl-CoA: C23H34N7O17P3S => 4-hydroxybutanoyl-CoA: C25H38N7O18P3S + acetate: C2H3O2  (CCO-CYTOSOL)
2. 4-hydroxybutyryl-CoA dehydratase (RXN-8890)
   4-hydroxybutanoyl-CoA: C25H38N7O18P3S <=> vinylacetyl-CoA: C25H36N7O17P3S + H2O: H2O  (CCO-CYTOSOL)

methiin metabolism
1. RXN-8908
   S-methyl-L-cysteine: C4H9NO2S + oxygen: O2 + H2O: H2O <=> methiin: C4H9NO3S + hydrogen peroxide: H2O2  (CCO-CYTOSOL)

atrazine degradation III
1. RXN-8938
   H+: H + hydroxyatrazine: C8H15N5O + H2O: H2O => N-ethylammelide: C5H8N4O2 + isopropylamine: C3H10N  (CCO-CYTOSOL)

GDP-D-perosamine biosynthesis
1. RXN-8953
   GDP-4-dehydro-6-deoxy-D-mannose: C16H21N5O15P2 + L-glutamate: C5H8NO4 + H2O: H2O => 2 H+: H + GDP-D-perosamine: C16H25N6O15P2 + 2-oxoglutarate: C5H4O5  (CCO-CYTOSOL)

GDP-L-colitose biosynthesis
1. RXN-8954
   2 H+: H + GDP-4-dehydro-6-deoxy-D-mannose: C16H21N5O15P2 => GDP-4-dehydro-3,6-dideoxymannose: C16H21N5O14P2 + H2O: H2O  (CCO-CYTOSOL)
2. RXN-8955
   GDP-4-dehydro-3,6-dideoxymannose: C16H21N5O14P2 + NAD(P)H: + H+: H => GDP-L-colitose: C16H23N5O14P2 + NAD(P)+:  (CCO-CYTOSOL)

phenylethanol biosynthesis
1. RXN-8990
   L-phenylalanine: C9H11NO2 + oxygen: O2 + H2O: H2O => phenylacetaldehyde: C8H8O + ammonia: H3N + hydrogen peroxide: H2O2 + CO2: CO2  (CCO-CYTOSOL)
2. L-Phenylalanine carboxy-lyase (PHENYLALANINE-DECARBOXYLASE-RXN)
   H+: H + L-phenylalanine: C9H11NO2 => 2-phenylethylamine: C8H12N + CO2: CO2  (CCO-CYTOSOL)

3,5-dimethoxytoluene biosynthesis
1. RXN-9017
   orcinol: C7H8O2 + S-adenosyl-L-methionine: C15H23N6O5S <=> H+: H + 3-methoxy 5 hydroxytoluene: C8H10O2 + S-adenosyl-L-homocysteine: C14H20N6O5S  (CCO-CYTOSOL)
2. RXN-9018
   3-methoxy 5 hydroxytoluene: C8H10O2 + S-adenosyl-L-methionine: C15H23N6O5S <=> H+: H + 3,5-dimethoxy toluene: C9H12O2 + S-adenosyl-L-homocysteine: C14H20N6O5S  (CCO-CYTOSOL)

2-hydroxyphenazine biosynthesis
1. RXN-9065
   phenazine-1-carboxylate: C13H7N2O2 + oxygen: O2 + NAD(P)H: + H+: H => 2-hydroxyphenazine-1-carboxylate: C13H7N2O3 + H2O: H2O + NAD(P)+:  (CCO-CYTOSOL)
2. RXN-9066
   H+: H + 2-hydroxyphenazine-1-carboxylate: C13H7N2O3 => 2-hydroxyphenazine: C12H8N2O + CO2: CO2  (CCO-CYTOSOL)

hyperforin and adhyperforin biosynthesis
1. RXN-9135
   diprenylphlorisobutyrophenone: C20H27O4 + dimethylallyl diphosphate: C5H9O7P2 + geranyl diphosphate: C10H17O7P2 => hyperforin: C35H51O4 + 2 diphosphate: HO7P2  (CCO-CYTOSOL)

emodin biosynthesis
1. GedH (RXN-9070)
   H+: H + emodin: C15H9O5 + H2O: H2O => emodin anthrone: C15H12O4 + oxygen: O2  (CCO-CYTOSOL)

hypericin biosynthesis
1. RXN-9072
   emodin dianthrone: C30H20O8 + oxygen: O2 => protohypericin: C30H16O8 + 2 H2O: H2O  (CCO-CYTOSOL)
2. RXN-9073
   protohypericin: C30H16O8 => hypericin: C30H14O8 + 2 H+: H  (CCO-CYTOSOL)

indole-3-acetate inactivation V
1. RXN-9079
   indole-3-acetyl-valine: C15H17N2O3 => 6-hydroxy-indole-3-acetyl-valine: C15H17N2O4  (CCO-CYTOSOL)
2. RXN-9080
   indole-3-acetyl-phenylalanine: C19H17N2O3 => 6-hydroxy-indole-3-acetyl-phenylalanine: C19H17N2O4  (CCO-CYTOSOL)

3-hydroxypropanoate/4-hydroxybutanate cycle
1. 4-hydroxybutyrate:CoA ligase (AMP-forming) (RXN-9092)
   4-hydroxybutyrate: C4H7O3 + ATP: C10H12N5O13P3 + coenzyme A: C21H32N7O16P3S => 4-hydroxybutanoyl-CoA: C25H38N7O18P3S + AMP: C10H12N5O7P + diphosphate: HO7P2  (CCO-CYTOSOL)

juglone biosynthesis
1. RXN-9098
   1,4-dihydroxy-2-naphthoate: C11H7O4 => H+: H + 1,4-naphthoquinone: C10H6O2 + CO2: CO2  (CCO-CYTOSOL)
2. RXN-9099
   1,4-naphthoquinone: C10H6O2 => 5-hydroxy-1,4-naphthoquinone: C10H6O3  (CCO-CYTOSOL)

lawsone biosynthesis
1. RXN-9103
   1,4-dihydroxy-2-naphthoate: C11H7O4 => lawsone: C10H5O3  (CCO-CYTOSOL)

alizarin biosynthesis
1. RXN-9105
   1,4-dihydroxy-2-naphthoate: C11H7O4 + dimethylallyl diphosphate: C5H9O7P2 => alizarin: C14H8O4  (CCO-CYTOSOL)

pyruvate fermentation to acetate and lactate I
1. pyruvate:NAD+ 2-oxidoreductase (CoA-acetylating) (PYRUVDEH-RXN)
   pyruvate: C3H3O3 + coenzyme A: C21H32N7O16P3S + NAD+: C21H26N7O14P2 <=> acetyl-CoA: C23H34N7O17P3S + CO2: CO2 + NADH: C21H27N7O14P2  (CCO-CYTOSOL)

superpathway of ammonia assimilation (plants)
1. L-glutamate:ferredoxin oxidoreductase (transaminating) (GLUTAMATE-SYNTHASE-FERREDOXIN-RXN)
   2-oxoglutarate: C5H4O5 + L-glutamine: C5H10N2O3 + 2 a reduced ferredoxin: + 2 H+: H => 2 L-glutamate: C5H8NO4 + 2 an oxidized ferredoxin:  (CCO-CYTOSOL)

Steroid degradation
1. Cholesterol:oxygen oxidoreductase (CHOLESTEROL-OXIDASE-RXN)
   oxygen: O2 + cholesterol: C27H46O <=> cholest-4-en-3-one: C27H44O + hydrogen peroxide: H2O2  (CCO-CYTOSOL)

L-alanine biosynthesis III
1. IscS (RXN-12588)
   L-cysteine: C3H7NO2S + a sulfur acceptor: <=> L-alanine: C3H7NO2 + S-sulfanyl-[acceptor]:  (CCO-CYTOSOL)

ammonia assimilation cycle III
1. L-Glutamate:NADP+ oxidoreductase (transaminating) (GLUTAMATESYN-RXN)
   H+: H + L-glutamine: C5H10N2O3 + 2-oxoglutarate: C5H4O5 + NADPH: C21H26N7O17P3 => 2 L-glutamate: C5H8NO4 + NADP+: C21H25N7O17P3  (CCO-CYTOSOL)
2. L-Glutamate:ammonia ligase (ADP-forming) (GLUTAMINESYN-RXN)
   ammonia: H3N + L-glutamate: C5H8NO4 + ATP: C10H12N5O13P3 <=> L-glutamine: C5H10N2O3 + ADP: C10H12N5O10P2 + phosphate: HO4P  (CCO-CYTOSOL)

Stilbenoid, diarylheptanoid and gingerol biosynthesis
1. S-adenosyl-L-methionine:trans-resveratrol 3,5-O-dimethyltransferase (RXN-12805)
   2 S-adenosyl-L-methionine: C15H23N6O5S + trans-resveratrol: C14H12O3 <=> 2 S-adenosyl-L-homocysteine: C14H20N6O5S + pterostilbene: C16H16O3 + 2 H+: H  (CCO-CYTOSOL)

oxygenic photosynthesis
1. cytochrome b6/ complex (PLASTOQUINOL--PLASTOCYANIN-REDUCTASE-RXN)
   a plastoquinol: C53H82O2 [CCO-CYTOSOL] + 2 an oxidized plastocyanin: [CCO-CHL-THY-LUM] => a plastoquinone: C53H80O2 [CCO-CYTOSOL] + 2 a reduced plastocyanin: [CCO-CHL-THY-LUM]
2. H2O:plastoquinone reductase (light-dependent) (PSII-RXN)
   2 H2O: H2O + 4 hnu: + 2 a plastoquinone: C53H80O2 <=> oxygen: O2 + 2 a plastoquinol: C53H82O2  (CCO-CYTOSOL)

pyruvate to cytochrome bo oxidase electron transfer
1. pyruvate oxidase (RXN-11496)
   pyruvate: C3H3O3 + H2O: H2O + a ubiquinone: => CO2: CO2 + a ubiquinol: + acetate: C2H3O2  (CCO-CYTOSOL)
2. cytochrome oxidase bd (RXN0-5268)
   4 H+: H [CCO-CYTOSOL] + oxygen: O2 [CCO-CYTOSOL] + 2 a ubiquinol: [CCO-CYTOSOL] => 2 H2O: H2O [CCO-CYTOSOL] + 2 a ubiquinone: [CCO-CYTOSOL] + 4 H+: H [CCO-PERI-BAC]

L-alanine degradation I
1. L-Alanine racemase (ALARACECAT-RXN)
   L-alanine: C3H7NO2 <=> D-alanine: C3H7NO2  (CCO-CYTOSOL)
2. D-alanine dehydrogenase (DALADEHYDROG-RXN)
   an electron-transfer-related quinone: + H2O: H2O + D-alanine: C3H7NO2 => an electron-transfer-related quinol: + ammonium: H4N + pyruvate: C3H3O3  (CCO-CYTOSOL)

NADH to dimethyl sulfoxide electron transfer
1. DMSO reductase (DIMESULFREDUCT-RXN)
   a menaquinol: [CCO-CYTOSOL] + dimethyl sulfoxide: C2H6OS [CCO-PERI-BAC] => a menaquinone: [CCO-CYTOSOL] + H2O: H2O [CCO-PERI-BAC] + dimethyl sulfide: C2H6S [CCO-PERI-BAC]

glycerol-3-phosphate to cytochrome bo oxidase electron transfer
1. glycerol-3-phosphate dehydrogenase (ubiquinone-8) (RXN0-5258)
   sn-glycerol-3-phosphate: C3H7O6P + a ubiquinone: => dihydroxyacetone phosphate: C3H5O6P + a ubiquinol:  (CCO-CYTOSOL)
2. glycerol-3-phosphate dehydrogenase (ubiquinone-8) (GLYC3PDEHYDROG-RXN)
   sn-glycerol-3-phosphate: C3H7O6P + ubiquinone-8: C49H74O4 <=> ubiquinol-8: C49H76O4 + dihydroxyacetone phosphate: C3H5O6P  (CCO-CYTOSOL)

NADH to trimethylamine N-oxide electron transfer
1. Trimethylamine-N-oxide reductase (menaquinone) (RXN0-5264)
   trimethylamine N-oxide: C3H9NO [CCO-PERI-BAC] + H+: H [CCO-PERI-BAC] + a menaquinol: [CCO-CYTOSOL] => H2O: H2O [CCO-PERI-BAC] + trimethylamine: C3H10N [CCO-PERI-BAC] + a menaquinone: [CCO-CYTOSOL]

NADH to fumarate electron transfer
1. RXN0-5388
   NADH: C21H27N7O14P2 + H+: H + a menaquinone: => a menaquinol: + NAD+: C21H26N7O14P2  (CCO-CYTOSOL)

aerobic respiration III (alternative oxidase pathway)
1. cyanide-insensitive oxidase (RXN-12352)
   2 a ubiquinol: + oxygen: O2 => 2 a ubiquinone: + 2 H2O: H2O  (CCO-CYTOSOL)
2. cyanide-insensitive oxidase (RXN-6883)
   an oxidized ferroprotein (Fe III): + a ubiquinol: => a reduced ferroprotein (Fe II): + a ubiquinone:  (CCO-CYTOSOL)

abscisic acid degradation to phaseic acid
1. rxn07407 (RXN-8153)
   8+-hydroxyabscisate: C15H19O5 => phaseic acid: C15H19O5  (CCO-CYTOSOL)
2. phaseic acid dehydrogenase (RXN-8154)
   phaseic acid: C15H19O5 + a reduced electron acceptor: => dihydroxyphaseic acid: C15H21O5 + an oxidized electron acceptor:  (CCO-CYTOSOL)